# Cardiolipin Biosynthesis CL(22:5(4Z,7Z,10Z,13Z,16Z)/22:5(7Z,10Z,13Z,16Z,19Z)/18:0/16:1(9Z)) (SMP0255210)

Organism: Homo sapiens
Category: Metabolite Pathway / Metabolic

## Summary
Cardiolipin (CL) is an important component of the inner mitochondrial membrane where it constitutes about 20% of the total lipid composition. It is essential for the optimal function of numerous enzymes that are involved in mitochondrial energy metabolism (Wikipedia). Cardiolipin biosynthesis occurs mainly in the mitochondria, but there also exists an alternative synthesis route for CDP-diacylglycerol that takes place in the endoplasmic reticulum. This second route may supplement this pathway. All membrane-localized enzymes are coloured dark green in the image. First, dihydroxyacetone phosphate (or glycerone phosphate) from glycolysis is used by the cytosolic enzyme glycerol-3-phosphate dehydrogenase [NAD(+)] to synthesize sn-glycerol 3-phosphate. Second, the mitochondrial outer membrane enzyme glycerol-3-phosphate acyltransferase esterifies an acyl-group to the sn-1 position of sn-glycerol 3-phosphate to form 1-acyl-sn-glycerol 3-phosphate (lysophosphatidic acid or LPA). Third, the enzyme 1-acyl-sn-glycerol-3-phosphate acyltransferase converts LPA into phosphatidic acid (PA or 1,2-diacyl-sn-glycerol 3-phosphate) by esterifying an acyl-group to the sn-2 position of the glycerol backbone. PA is then transferred to the inner mitochondrial membrane to continue cardiolipin synthesis. Fourth, magnesium-dependent phosphatidate cytidylyltransferase catalyzes the conversion of PA into CDP-diacylglycerol. Fifth, CDP-diacylglycerol--glycerol-3-phosphate 3-phosphatidyltransferase synthesizes phosphatidylglycerophosphate (PGP). Sixth, phosphatidylglycerophosphatase and protein-tyrosine phosphatase dephosphorylates PGP to form phosphatidylglycerol (PG). Last, cardiolipin synthase catalyzes the synthesis of cardiolipin by transferring a phosphatidyl group from a second CDP-diacylglycerol to PG. It requires a divalent metal cation cofactor.

## Proteins
Glycerol-3-phosphate dehydrogenase [NAD(+)], cytoplasmic (GPD1, P21695); 1-Acyl-sn-glycerol-3-phosphate acyltransferase epsilon (AGPAT5, Q9NUQ2); Phosphatidate cytidylyltransferase 2 (CDS2, O95674); CDP-diacylglycerol--glycerol-3-phosphate 3-phosphatidyltransferase, mitochondrial (PGS1, Q32NB8); Phosphatidylglycerophosphatase and protein-tyrosine phosphatase 1 (PTPMT1, Q8WUK0); Cardiolipin synthase (CRLS1, Q9UJA2); Glycerol-3-phosphate acyltransferase

## Genes in the diagram
GPAM

## Metabolites
CDP-DG(18:0/16:1(9Z)); CDP-DG(22:5(4Z,7Z,10Z,13Z,16Z)/22:5(7Z,10Z,13Z,16Z,19Z)); Clupanodonoyl-CoA; Coenzyme A; Cytidine monophosphate; Cytidine triphosphate; Dihydroxyacetone phosphate; Glycerol 3-phosphate; Hydrogen Ion; LysoPA(22:5(4Z,7Z,10Z,13Z,16Z)/0:0); NAD; NADH; Osbondoyl-CoA; PA(22:5(4Z,7Z,10Z,13Z,16Z)/22:5(7Z,10Z,13Z,16Z,19Z)); PG(16:0/16:0); PGP(22:5(4Z,7Z,10Z,13Z,16Z)/22:5(7Z,10Z,13Z,16Z,19Z)); Phosphate; Pyrophosphate; Water

## Reactions among these elements
1. Dihydroxyacetone phosphate + NADH => Glycerol 3-phosphate + NAD; catalysed by Glycerol-3-phosphate dehydrogenase [NAD(+)], cytoplasmic (GPD1)
2. Osbondoyl-CoA + Glycerol 3-phosphate => Coenzyme A + LysoPA(22:5(4Z,7Z,10Z,13Z,16Z)/0:0); catalysed by Glycerol-3-phosphate acyltransferase (GPAM)
3. LysoPA(22:5(4Z,7Z,10Z,13Z,16Z)/0:0) + Clupanodonoyl-CoA => PA(22:5(4Z,7Z,10Z,13Z,16Z)/22:5(7Z,10Z,13Z,16Z,19Z)) + Coenzyme A; catalysed by 1-Acyl-sn-glycerol-3-phosphate acyltransferase epsilon (AGPAT5)
4. Cytidine triphosphate + PA(22:5(4Z,7Z,10Z,13Z,16Z)/22:5(7Z,10Z,13Z,16Z,19Z)) => Pyrophosphate + CDP-DG(22:5(4Z,7Z,10Z,13Z,16Z)/22:5(7Z,10Z,13Z,16Z,19Z)); catalysed by Phosphatidate cytidylyltransferase 2 (CDS2)
5. CDP-DG(22:5(4Z,7Z,10Z,13Z,16Z)/22:5(7Z,10Z,13Z,16Z,19Z)) + Glycerol 3-phosphate => PGP(22:5(4Z,7Z,10Z,13Z,16Z)/22:5(7Z,10Z,13Z,16Z,19Z)) + Cytidine monophosphate; catalysed by CDP-diacylglycerol--glycerol-3-phosphate 3-phosphatidyltransferase, mitochondrial (PGS1)

## References
PMID 16678169, PMID 21173190, PMID 22409430, PMID 18238778, PMID 16460752, PMID 24549054, PMID 7772607, PMID 14702039, PMID 17974005